# Metabolic pathways - Coxiella-like endosymbiont of Amblyomma americanum
KEGG pathway ceq01100
Organism: Coxiella-like endosymbiont of Amblyomma americanum (Prokaryotes > Bacteria > other Gammaproteobacteria > unclassified Coxiellaceae)
Derived from the reference map by orthology, which does not show that the pathway is active here.
Only part of this genome's gene assignments is listed here.
Class: Pathway map

Fatty acid biosynthesis, elongation (module M00083, complete in this genome)
Step 1: Acetyl-[acyl-carrier protein] + Malonyl-[acyl-carrier protein] <=> Acetoacetyl-[acp]. Acetyl-[acyl-carrier protein] + Malonyl-[acyl-carrier protein] <=> Acetoacetyl-[acp] + CO2 + Acyl-carrier protein (R04355, EC 2.3.1.179). Catalysed by 3-oxoacyl-[acyl-carrier-protein] synthase II: B1F76_02945.
Step 2: Acetoacetyl-[acp] <=> (3R)-3-Hydroxybutanoyl-[acyl-carrier protein]. (3R)-3-Hydroxybutanoyl-[acyl-carrier protein] + NADP+ <=> Acetoacetyl-[acp] + NADPH + H+ (R04533, EC 1.1.1.100). Catalysed by 3-oxoacyl-[acyl-carrier protein] reductase: fabG (B1F76_02935).
Step 3: (3R)-3-Hydroxybutanoyl-[acyl-carrier protein] <=> But-2-enoyl-[acyl-carrier protein]. Reaction R04428.
Step 4: But-2-enoyl-[acyl-carrier protein] <=> Butyryl-[acp]. Butyryl-[acp] + NAD+ <=> But-2-enoyl-[acyl-carrier protein] + NADH + H+ (R04429, EC 1.3.1.9). Catalysed by enoyl-[acyl-carrier protein] reductase / trans-2-enoyl-CoA reductase (NAD+): B1F76_01740.
Step 5: Butyryl-[acp] + Malonyl-[acyl-carrier protein] <=> 3-Oxohexanoyl-[acp]. Butyryl-[acp] + Malonyl-[acyl-carrier protein] <=> 3-Oxohexanoyl-[acp] + CO2 + Acyl-carrier protein (R04952, EC 2.3.1.179). Catalysed by 3-oxoacyl-[acyl-carrier-protein] synthase II: B1F76_02945.
Step 6: 3-Oxohexanoyl-[acp] <=> (3R)-3-Hydroxyhexanoyl-[acyl-carrier protein]. (3R)-3-Hydroxyhexanoyl-[acyl-carrier protein] + NADP+ <=> 3-Oxohexanoyl-[acp] + NADPH + H+ (R04953, EC 1.1.1.100). Catalysed by 3-oxoacyl-[acyl-carrier protein] reductase: fabG.
Step 7: (3R)-3-Hydroxyhexanoyl-[acyl-carrier protein] <=> trans-Hex-2-enoyl-[acp]. Reaction R04954.
Step 8: trans-Hex-2-enoyl-[acp] <=> Hexanoyl-[acp]. Hexanoyl-[acp] + NAD+ <=> trans-Hex-2-enoyl-[acp] + NADH + H+ (R04955, EC 1.3.1.9). Catalysed by enoyl-[acyl-carrier protein] reductase / trans-2-enoyl-CoA reductase (NAD+): B1F76_01740.
Step 9: Hexanoyl-[acp] + Malonyl-[acyl-carrier protein] <=> 3-Oxooctanoyl-[acp]. Hexanoyl-[acp] + Malonyl-[acyl-carrier protein] <=> 3-Oxooctanoyl-[acp] + CO2 + Acyl-carrier protein (R04957, EC 2.3.1.179). Catalysed by 3-oxoacyl-[acyl-carrier-protein] synthase II: B1F76_02945.
Step 10: 3-Oxooctanoyl-[acp] <=> (3R)-3-Hydroxyoctanoyl-[acyl-carrier protein]. (3R)-3-Hydroxyoctanoyl-[acyl-carrier protein] + NADP+ <=> 3-Oxooctanoyl-[acp] + NADPH + H+ (R04536, EC 1.1.1.100). Catalysed by 3-oxoacyl-[acyl-carrier protein] reductase: fabG.
Step 11: (3R)-3-Hydroxyoctanoyl-[acyl-carrier protein] <=> trans-Oct-2-enoyl-[acp]. Reaction R04537.
Step 12: trans-Oct-2-enoyl-[acp] <=> Octanoyl-[acp]. Octanoyl-[acp] + NAD+ <=> trans-Oct-2-enoyl-[acp] + NADH + H+ (R04958, EC 1.3.1.9). Catalysed by enoyl-[acyl-carrier protein] reductase / trans-2-enoyl-CoA reductase (NAD+): B1F76_01740.
Step 13: Octanoyl-[acp] + Malonyl-[acyl-carrier protein] <=> 3-Oxodecanoyl-[acp]. Octanoyl-[acp] + Malonyl-[acyl-carrier protein] <=> 3-Oxodecanoyl-[acp] + CO2 + Acyl-carrier protein (R04960, EC 2.3.1.179). Catalysed by 3-oxoacyl-[acyl-carrier-protein] synthase II: B1F76_02945.
Step 14: 3-Oxodecanoyl-[acp] <=> (3R)-3-Hydroxydecanoyl-[acyl-carrier protein]. (3R)-3-Hydroxydecanoyl-[acyl-carrier protein] + NADP+ <=> 3-Oxodecanoyl-[acp] + NADPH (R04534, EC 1.1.1.100). Catalysed by 3-oxoacyl-[acyl-carrier protein] reductase: fabG.
Step 15: (3R)-3-Hydroxydecanoyl-[acyl-carrier protein] <=> trans-Dec-2-enoyl-[acp]. Reaction R04535.
Step 16: trans-Dec-2-enoyl-[acp] <=> Decanoyl-[acp]. Decanoyl-[acp] + NAD+ <=> trans-Dec-2-enoyl-[acp] + NADH + H+ (R04961, EC 1.3.1.9). Catalysed by enoyl-[acyl-carrier protein] reductase / trans-2-enoyl-CoA reductase (NAD+): B1F76_01740.
Step 17: Decanoyl-[acp] + Malonyl-[acyl-carrier protein] <=> 3-Oxododecanoyl-[acp]. Decanoyl-[acp] + Malonyl-[acyl-carrier protein] <=> 3-Oxododecanoyl-[acp] + CO2 + Acyl-carrier protein (R04963, EC 2.3.1.179). Catalysed by 3-oxoacyl-[acyl-carrier-protein] synthase II: B1F76_02945.
Step 18: 3-Oxododecanoyl-[acp] <=> (3R)-3-Hydroxydodecanoyl-[acyl-carrier protein]. (3R)-3-Hydroxydodecanoyl-[acyl-carrier protein] + NADP+ <=> 3-Oxododecanoyl-[acp] + NADPH + H+ (R04964, EC 1.1.1.100). Catalysed by 3-oxoacyl-[acyl-carrier protein] reductase: fabG.
Step 19: (3R)-3-Hydroxydodecanoyl-[acyl-carrier protein] <=> trans-Dodec-2-enoyl-[acp]. Reaction R04965.
Step 20: trans-Dodec-2-enoyl-[acp] <=> Dodecanoyl-[acyl-carrier protein]. Dodecanoyl-[acyl-carrier protein] + NAD+ <=> trans-Dodec-2-enoyl-[acp] + NADH + H+ (R04724, EC 1.3.1.9). Catalysed by enoyl-[acyl-carrier protein] reductase / trans-2-enoyl-CoA reductase (NAD+): B1F76_01740.
Step 21: Dodecanoyl-[acyl-carrier protein] + Malonyl-[acyl-carrier protein] <=> 3-Oxotetradecanoyl-[acp]. Dodecanoyl-[acyl-carrier protein] + Malonyl-[acyl-carrier protein] <=> 3-Oxotetradecanoyl-[acp] + CO2 + Acyl-carrier protein (R04726, EC 2.3.1.179). Catalysed by 3-oxoacyl-[acyl-carrier-protein] synthase II: B1F76_02945.
Step 22: 3-Oxotetradecanoyl-[acp] <=> (3R)-3-Hydroxytetradecanoyl-[acyl-carrier protein]. (3R)-3-Hydroxytetradecanoyl-[acyl-carrier protein] + NADP+ <=> 3-Oxotetradecanoyl-[acp] + NADPH + H+ (R04566, EC 1.1.1.100). Catalysed by 3-oxoacyl-[acyl-carrier protein] reductase: fabG.
Step 23: (3R)-3-Hydroxytetradecanoyl-[acyl-carrier protein] <=> trans-Tetradec-2-enoyl-[acp]. Reaction R04568.
Step 24: trans-Tetradec-2-enoyl-[acp] <=> Tetradecanoyl-[acp]. Tetradecanoyl-[acp] + NAD+ <=> trans-Tetradec-2-enoyl-[acp] + NADH + H+ (R04966, EC 1.3.1.9). Catalysed by enoyl-[acyl-carrier protein] reductase / trans-2-enoyl-CoA reductase (NAD+): B1F76_01740.
Step 25: Tetradecanoyl-[acp] + Malonyl-[acyl-carrier protein] <=> 3-Oxohexadecanoyl-[acp]. Tetradecanoyl-[acp] + Malonyl-[acyl-carrier protein] <=> 3-Oxohexadecanoyl-[acp] + CO2 + Acyl-carrier protein (R04968, EC 2.3.1.179). Catalysed by 3-oxoacyl-[acyl-carrier-protein] synthase II: B1F76_02945.
Step 26: 3-Oxohexadecanoyl-[acp] <=> (3R)-3-Hydroxypalmitoyl-[acyl-carrier protein]. (3R)-3-Hydroxypalmitoyl-[acyl-carrier protein] + NADP+ <=> 3-Oxohexadecanoyl-[acp] + NADPH + H+ (R04543, EC 1.1.1.100). Catalysed by 3-oxoacyl-[acyl-carrier protein] reductase: fabG.
Step 27: (3R)-3-Hydroxypalmitoyl-[acyl-carrier protein] <=> trans-Hexadec-2-enoyl-[acp]. Reaction R04544.
Step 28: trans-Hexadec-2-enoyl-[acp] <=> Hexadecanoyl-[acp]. Hexadecanoyl-[acp] + NAD+ <=> trans-Hexadec-2-enoyl-[acp] + NADH + H+ (R04969, EC 1.3.1.9). Catalysed by enoyl-[acyl-carrier protein] reductase / trans-2-enoyl-CoA reductase (NAD+): B1F76_01740.

UDP-GlcNAc biosynthesis, prokaryotes, Fru-6P => UDP-GlcNAc (module M00909, complete in this genome)
Step 1: D-Fructose 6-phosphate <=> D-Glucosamine 6-phosphate. Reaction R00768.
Step 2: D-Glucosamine 6-phosphate <=> alpha-D-Glucosamine 1-phosphate. Reaction R02060.
Step 3: alpha-D-Glucosamine 1-phosphate <=> N-Acetyl-alpha-D-glucosamine 1-phosphate. Acetyl-CoA + alpha-D-Glucosamine 1-phosphate <=> CoA + N-Acetyl-alpha-D-glucosamine 1-phosphate (R05332, EC 2.3.1.157). Catalysed by bifunctional UDP-N-acetylglucosamine pyrophosphorylase / glucosamine-1-phosphate N-acetyltransferase: B1F76_00065.
Step 4: N-Acetyl-alpha-D-glucosamine 1-phosphate <=> UDP-N-acetyl-alpha-D-glucosamine. UTP + N-Acetyl-alpha-D-glucosamine 1-phosphate <=> Diphosphate + UDP-N-acetyl-alpha-D-glucosamine (R00416, EC 2.7.7.23). Catalysed by bifunctional UDP-N-acetylglucosamine pyrophosphorylase / glucosamine-1-phosphate N-acetyltransferase: B1F76_00065.

Pimeloyl-ACP biosynthesis, BioC-BioH pathway, malonyl-ACP => pimeloyl-ACP (module M00572, partly present)
Step 1: Malonyl-[acyl-carrier protein] <=> Malonyl-[acp] methyl ester. Reaction R09543.
Step 2: Malonyl-[acp] methyl ester <=> 3-Ketoglutaryl-[acp] methyl ester. Malonyl-[acp] methyl ester + Malonyl-[acyl-carrier protein] <=> 3-Ketoglutaryl-[acp] methyl ester + CO2 + Acyl-carrier protein (R10115, EC 2.3.1.179). Catalysed by 3-oxoacyl-[acyl-carrier-protein] synthase II: B1F76_02945.
Step 3: 3-Ketoglutaryl-[acp] methyl ester <=> 3-Hydroxyglutaryl-[acp] methyl ester. 3-Ketoglutaryl-[acp] methyl ester + NADPH + H+ <=> 3-Hydroxyglutaryl-[acp] methyl ester + NADP+ (R10116, EC 1.1.1.100). Catalysed by 3-oxoacyl-[acyl-carrier protein] reductase: fabG.
Step 4: 3-Hydroxyglutaryl-[acp] methyl ester <=> Enoylglutaryl-[acp] methyl ester. Reaction R10117.
Step 5: Enoylglutaryl-[acp] methyl ester <=> Glutaryl-[acp] methyl ester. Reaction R10118.
Step 6: Glutaryl-[acp] methyl ester <=> 3-Ketopimeloyl-[acp] methyl ester. Glutaryl-[acp] methyl ester + Malonyl-[acyl-carrier protein] <=> 3-Ketopimeloyl-[acp] methyl ester + CO2 + Acyl-carrier protein (R10119, EC 2.3.1.179). Catalysed by 3-oxoacyl-[acyl-carrier-protein] synthase II: B1F76_02945.
Step 7: 3-Ketopimeloyl-[acp] methyl ester <=> 3-Hydroxypimeloyl-[acp] methyl ester. 3-Ketopimeloyl-[acp] methyl ester + NADPH + H+ <=> 3-Hydroxypimeloyl-[acp] methyl ester + NADP+ (R10120, EC 1.1.1.100). Catalysed by 3-oxoacyl-[acyl-carrier protein] reductase: fabG.
Step 8: 3-Hydroxypimeloyl-[acp] methyl ester <=> Enoylpimeloyl-[acp] methyl ester. Reaction R10121.
Step 9: Enoylpimeloyl-[acp] methyl ester <=> Pimeloyl-[acyl-carrier protein] methyl ester. Reaction R10122.
Step 10: Pimeloyl-[acyl-carrier protein] methyl ester <=> Pimeloyl-[acyl-carrier protein]. Pimeloyl-[acyl-carrier protein] methyl ester + H2O <=> Pimeloyl-[acyl-carrier protein] + Methanol (R09725, EC 3.1.1.85). Catalysed by pimeloyl-[acyl-carrier protein] methyl ester esterase: B1F76_02660.

Further reactions
- Acetyl-CoA <=> Malonyl-CoA. ATP + Acetyl-CoA + HCO3- <=> ADP + Orthophosphate + Malonyl-CoA (R00742, EC 6.4.1.2). Catalysed by acetyl-CoA carboxylase, biotin carboxylase subunit: B1F76_00355.
- Succinate <=> Fumarate. Quinone + Succinate <=> Hydroquinone + Fumarate (R02164, EC 1.3.5.1). Catalysed by succinate dehydrogenase iron-sulfur subunit: sdhB (B1F76_00820); succinate dehydrogenase cytochrome b subunit: B1F76_00805.
- 3-Phospho-D-glyceroyl phosphate <=> D-Glyceraldehyde 3-phosphate. D-Glyceraldehyde 3-phosphate + Orthophosphate + NAD+ <=> 3-Phospho-D-glyceroyl phosphate + NADH + H+ (R01061, EC 1.2.1.12). Catalysed by glyceraldehyde 3-phosphate dehydrogenase (phosphorylating): B1F76_00215.
- GTP <=> Formamidopyrimidine nucleoside triphosphate. GTP + H2O <=> Formamidopyrimidine nucleoside triphosphate (R00428, EC 3.5.4.16). Catalysed by GTP cyclohydrolase IA: B1F76_02245.
- Formamidopyrimidine nucleoside triphosphate <=> 2,5-Diaminopyrimidine nucleoside triphosphate. Formamidopyrimidine nucleoside triphosphate + H2O <=> 2,5-Diaminopyrimidine nucleoside triphosphate + Formate (R05046, EC 3.5.4.16). Catalysed by GTP cyclohydrolase IA: B1F76_02245.
- 2,5-Diaminopyrimidine nucleoside triphosphate <=> 2,5-Diamino-6-(5'-triphosphoryl-3',4'-trihydroxy-2'-oxopentyl)-amino-4-oxopyrimidine (R05048, EC 3.5.4.16). Catalysed by GTP cyclohydrolase IA: B1F76_02245.
- 2,5-Diamino-6-(5'-triphosphoryl-3',4'-trihydroxy-2'-oxopentyl)-amino-4-oxopyrimidine <=> 7,8-Dihydroneopterin 3'-triphosphate. 7,8-Dihydroneopterin 3'-triphosphate + H2O <=> 2,5-Diamino-6-(5'-triphosphoryl-3',4'-trihydroxy-2'-oxopentyl)-amino-4-oxopyrimidine (R04639, EC 3.5.4.16). Catalysed by GTP cyclohydrolase IA: B1F76_02245.
- 7,8-Dihydroneopterin <=> 6-(Hydroxymethyl)-7,8-dihydropterin. 7,8-Dihydroneopterin <=> Glycolaldehyde + 6-(Hydroxymethyl)-7,8-dihydropterin (R03504, EC 4.1.2.25). Catalysed by 7,8-dihydroneopterin aldolase/epimerase/oxygenase: B1F76_01270.
- Phosphoenolpyruvate <=> Pyruvate. ATP + Pyruvate <=> ADP + Phosphoenolpyruvate (R00200, EC 2.7.1.40). Catalysed by pyruvate kinase: B1F76_00205.
- Glycine <=> L-Serine. 5,10-Methylenetetrahydrofolate + Glycine + H2O <=> Tetrahydrofolate + L-Serine (R00945, EC 2.1.2.1). Catalysed by glycine hydroxymethyltransferase: glyA (B1F76_00785).
- L-Glutamate <=> L-Glutamyl-tRNA(Glu). tRNA(Glu) + L-Glutamate + ATP <=> L-Glutamyl-tRNA(Glu) + Diphosphate + AMP (R05578, EC 6.1.1.17, 6.1.1.24). Catalysed by glutamyl-tRNA synthetase: B1F76_01495; nondiscriminating glutamyl-tRNA synthetase: B1F76_00620.
- Riboflavin <=> FMN. ATP + Riboflavin <=> ADP + FMN (R00549, EC 2.7.1.26). Catalysed by riboflavin kinase / FMN adenylyltransferase: B1F76_01935.
- FMN <=> FAD. ATP + FMN <=> Diphosphate + FAD (R00161, EC 2.7.7.2). Catalysed by riboflavin kinase / FMN adenylyltransferase: B1F76_01935.
- 1-Deoxy-D-xylulose 5-phosphate + Iminoglycine + Thiocarboxy-[sulfur-carrier protein] <=> 2-[(2R,5Z)-2-Carboxy-4-methylthiazol-5(2H)-ylidene]ethyl phosphate. 1-Deoxy-D-xylulose 5-phosphate + Iminoglycine + Thiocarboxy-[sulfur-carrier protein] <=> 2-[(2R,5Z)-2-Carboxy-4-methylthiazol-5(2H)-ylidene]ethyl phosphate + Sulfur-carrier protein + 2 H2O (R10247, EC 2.8.1.10). Catalysed by thiazole synthase: B1F76_01870.
- Deamino-NAD+ <=> NAD+. ATP + Deamino-NAD+ + L-Glutamine + H2O <=> AMP + Diphosphate + NAD+ + L-Glutamate (R00257, EC 6.3.5.1). Catalysed by NAD+ synthase (glutamine-hydrolysing): B1F76_02320.
- 4-Methyl-2-oxopentanoate + Thiamin diphosphate <=> 3-Methyl-1-hydroxybutyl-ThPP + CO2 (R07601, EC 1.2.4.4). Catalysed by 2-oxoisovalerate dehydrogenase E1 component subunit beta: B1F76_00950.
- 3-Methyl-1-hydroxybutyl-ThPP + Enzyme N6-(lipoyl)lysine <=> [Dihydrolipoyllysine-residue (2-methylpropanoyl)transferase] S-(3-methylbutanoyl)dihydrolipoyllysine + Thiamin diphosphate (R07602, EC 1.2.4.4). Catalysed by 2-oxoisovalerate dehydrogenase E1 component subunit beta: B1F76_00950.
- [Dihydrolipoyllysine-residue (2-methylpropanoyl)transferase] S-(3-methylbutanoyl)dihydrolipoyllysine <=> 3-Methylbutanoyl-CoA + Enzyme N6-(dihydrolipoyl)lysine. 3-Methylbutanoyl-CoA + Enzyme N6-(dihydrolipoyl)lysine <=> CoA + [Dihydrolipoyllysine-residue (2-methylpropanoyl)transferase] S-(3-methylbutanoyl)dihydrolipoyllysine (R04097, EC 2.3.1.168). Catalysed by 2-oxoisovalerate dehydrogenase E2 component (dihydrolipoyl transacylase): B1F76_00945.
- Oxaloacetate <=> Phosphoenolpyruvate. ATP + Oxaloacetate <=> ADP + Phosphoenolpyruvate + CO2 (R00341, EC 4.1.1.49). Catalysed by phosphoenolpyruvate carboxykinase (ATP): B1F76_03040.
- Anthraniloyl-CoA <=> 2-Methylquinolin-4-ol. Anthraniloyl-CoA + 2 Malonyl-CoA <=> 2-Methylquinolin-4-ol + 3 CO2 + 3 CoA (R12049, EC 2.3.1.-). Catalysed by acyl carrier protein: B1F76_02940.
- 3-Methyl-2-oxobutanoic acid <=> 2-Dehydropantoate. 5,10-Methylenetetrahydrofolate + 3-Methyl-2-oxobutanoic acid + H2O <=> Tetrahydrofolate + 2-Dehydropantoate (R01226, EC 2.1.2.11). Catalysed by 3-methyl-2-oxobutanoate hydroxymethyltransferase: B1F76_01960.
- D-4'-Phosphopantothenate <=> (R)-4'-Phosphopantothenoyl-L-cysteine. CTP + D-4'-Phosphopantothenate + L-Cysteine <=> CMP + Diphosphate + (R)-4'-Phosphopantothenoyl-L-cysteine (R04231, EC 6.3.2.5). Catalysed by phosphopantothenoylcysteine decarboxylase / phosphopantothenate---cysteine ligase: B1F76_02375.
- (R)-4'-Phosphopantothenoyl-L-cysteine <=> Pantetheine 4'-phosphate. (R)-4'-Phosphopantothenoyl-L-cysteine <=> Pantetheine 4'-phosphate + CO2 (R03269, EC 4.1.1.36). Catalysed by phosphopantothenoylcysteine decarboxylase / phosphopantothenate---cysteine ligase: B1F76_02375.
- Shikimate <=> Shikimate 3-phosphate. ATP + Shikimate <=> ADP + Shikimate 3-phosphate (R02412, EC 2.7.1.71). Catalysed by shikimate kinase: aroK (B1F76_00140).
- L-Glutamine <=> Carbamoyl phosphate. 2 ATP + L-Glutamine + HCO3- + H2O <=> 2 ADP + Orthophosphate + L-Glutamate + Carbamoyl phosphate (R00575, EC 6.3.5.5). Catalysed by carbamoyl-phosphate synthase large subunit: carB (B1F76_02080).
- N-Carbamoyl-L-aspartate <=> (S)-Dihydroorotate. (S)-Dihydroorotate + H2O <=> N-Carbamoyl-L-aspartate (R01993, EC 3.5.2.3). Catalysed by dihydroorotase: B1F76_00400.
- 7,8-Diaminononanoate <=> Dethiobiotin. ATP + 7,8-Diaminononanoate + CO2 <=> ADP + Orthophosphate + Dethiobiotin (R03182, EC 6.3.3.3). Catalysed by dethiobiotin synthetase: B1F76_02650.
- dTMP <=> dTDP. ATP + dTMP <=> ADP + dTDP (R02094, EC 2.7.4.9). Catalysed by dTMP kinase: B1F76_02955.
- 8-Amino-7-(carboxyamino)nonanoate <=> Dethiobiotin. 8-Amino-7-(carboxyamino)nonanoate + ATP <=> Dethiobiotin + ADP + Orthophosphate (R12934, EC 6.3.3.3). Catalysed by dethiobiotin synthetase: B1F76_02650.
- IMP <=> N6-(1,2-Dicarboxyethyl)-AMP. GTP + IMP + L-Aspartate <=> GDP + Orthophosphate + N6-(1,2-Dicarboxyethyl)-AMP (R01135, EC 6.3.4.4). Catalysed by adenylosuccinate synthase: B1F76_02525.
- UTP <=> CTP. ATP + UTP + Ammonia <=> ADP + Orthophosphate + CTP (R00571, EC 6.3.4.2). Catalysed by CTP synthase: pyrG (B1F76_00430).
- UTP <=> CTP. ATP + UTP + L-Glutamine + H2O <=> ADP + Orthophosphate + CTP + L-Glutamate (R00573, EC 6.3.4.2). Catalysed by CTP synthase: pyrG.
- Agmatine <=> Putrescine. Agmatine + H2O <=> Putrescine + Urea (R01157, EC 3.5.3.11). Catalysed by agmatinase: B1F76_01050.
- D-Arabinose 5-phosphate <=> 3-Deoxy-D-manno-octulosonate 8-phosphate. 3-Deoxy-D-manno-octulosonate 8-phosphate + Orthophosphate <=> Phosphoenolpyruvate + D-Arabinose 5-phosphate + H2O (R03254, EC 2.5.1.55). Catalysed by 2-dehydro-3-deoxyphosphooctonate aldolase (KDO 8-P synthase): B1F76_00435.
- Malonyl-[acyl-carrier protein] + Hexadecanoyl-[acp] <=> 3-Oxostearoyl-[acp]. Hexadecanoyl-[acp] + Malonyl-[acyl-carrier protein] <=> 3-Oxostearoyl-[acp] + Acyl-carrier protein + CO2 (R07762, EC 2.3.1.179). Catalysed by 3-oxoacyl-[acyl-carrier-protein] synthase II: B1F76_02945.
- 3-Oxostearoyl-[acp] <=> (3R)-3-Hydroxyoctadecanoyl-[acyl-carrier protein]. 3-Oxostearoyl-[acp] + NADPH + H+ <=> (3R)-3-Hydroxyoctadecanoyl-[acyl-carrier protein] + NADP+ (R07763, EC 1.1.1.100). Catalysed by 3-oxoacyl-[acyl-carrier protein] reductase: fabG.
- Crotonoyl-CoA <=> Butanoyl-CoA. Butanoyl-CoA + NAD+ <=> Crotonoyl-CoA + NADH + H+ (R01171, EC 1.3.1.44). Catalysed by enoyl-[acyl-carrier protein] reductase / trans-2-enoyl-CoA reductase (NAD+): B1F76_01740.
- Propanoyl-CoA <=> Enzyme N6-(S-propyldihydrolipoyl)lysine. Propanoyl-CoA + Enzyme N6-(dihydrolipoyl)lysine <=> CoA + Enzyme N6-(S-propyldihydrolipoyl)lysine (R10998, EC 2.3.1.168). Catalysed by 2-oxoisovalerate dehydrogenase E2 component (dihydrolipoyl transacylase): B1F76_00945.
- L-Glutamate <=> L-Glutamine. L-Glutamine + H2O <=> L-Glutamate + Ammonia (R00256, EC 6.3.5.5). Catalysed by carbamoyl-phosphate synthase large subunit: carB.
- Pyruvate <=> Acetyl-CoA. Pyruvate + CoA + NAD+ <=> Acetyl-CoA + CO2 + NADH + H+ (R00209, EC 1.2.1.104). Catalysed by pyruvate dehydrogenase E1 component: B1F76_02010; pyruvate dehydrogenase E2 component (dihydrolipoyllysine-residue acetyltransferase): B1F76_02015.
- D-Alanine <=> D-Alanyl-D-alanine. ATP + 2 D-Alanine <=> ADP + Orthophosphate + D-Alanyl-D-alanine (R01150, EC 6.3.2.4). Catalysed by D-alanine-D-alanine ligase: B1F76_02225.
- L-Cysteine + [Enzyme]-cysteine <=> [Enzyme]-S-sulfanylcysteine. [Enzyme]-cysteine + L-Cysteine <=> [Enzyme]-S-sulfanylcysteine + L-Alanine (R07460, EC 2.8.1.7). Catalysed by cysteine desulfurase: B1F76_02565.
- Phosphoenolpyruvate <=> Pyruvate. Nucleoside triphosphate + Pyruvate <=> NDP + Phosphoenolpyruvate (R02320, EC 2.7.1.40). Catalysed by pyruvate kinase: B1F76_00205.
- 2-Methylpropanoyl-CoA <=> [Dihydrolipoyllysine-residue (2-methylpropanoyl)transferase] S-(2-methylpropanoyl)dihydrolipoyllysine. 2-Methylpropanoyl-CoA + Enzyme N6-(dihydrolipoyl)lysine <=> CoA + [Dihydrolipoyllysine-residue (2-methylpropanoyl)transferase] S-(2-methylpropanoyl)dihydrolipoyllysine (R02662, EC 2.3.1.168). Catalysed by 2-oxoisovalerate dehydrogenase E2 component (dihydrolipoyl transacylase): B1F76_00945.
- GDP <=> GTP. GTP + Pyruvate <=> GDP + Phosphoenolpyruvate (R00430, EC 2.7.1.40). Catalysed by pyruvate kinase: B1F76_00205.
- dATP <=> dADP. dATP + Pyruvate <=> dADP + Phosphoenolpyruvate (R01138, EC 2.7.1.40). Catalysed by pyruvate kinase: B1F76_00205.
- Dimethylallyl diphosphate <=> tRNA containing 6-isopentenyladenosine. Dimethylallyl diphosphate + tRNA adenine <=> Diphosphate + tRNA containing 6-isopentenyladenosine (R01122, EC 2.5.1.75). Catalysed by tRNA dimethylallyltransferase: B1F76_02645.
- 3-Methyl-2-oxobutanoic acid <=> [Dihydrolipoyllysine-residue (2-methylpropanoyl)transferase] S-(2-methylpropanoyl)dihydrolipoyllysine. 3-Methyl-2-oxobutanoic acid + Enzyme N6-(lipoyl)lysine <=> [Dihydrolipoyllysine-residue (2-methylpropanoyl)transferase] S-(2-methylpropanoyl)dihydrolipoyllysine + CO2 (R01701, EC 1.2.4.4). Catalysed by 2-oxoisovalerate dehydrogenase E1 component subunit beta: B1F76_00950.
- 2-Oxobutanoate <=> 2-(alpha-Hydroxypropyl)thiamine diphosphate. 2-Oxobutanoate + Thiamin diphosphate <=> 2-(alpha-Hydroxypropyl)thiamine diphosphate + CO2 (R10996, EC 1.2.4.4). Catalysed by 2-oxoisovalerate dehydrogenase E1 component subunit beta: B1F76_00950.
- 2-(alpha-Hydroxypropyl)thiamine diphosphate <=> Enzyme N6-(S-propyldihydrolipoyl)lysine. 2-(alpha-Hydroxypropyl)thiamine diphosphate + Enzyme N6-(lipoyl)lysine <=> Enzyme N6-(S-propyldihydrolipoyl)lysine + Thiamin diphosphate (R10997, EC 1.2.4.4). Catalysed by 2-oxoisovalerate dehydrogenase E1 component subunit beta: B1F76_00950.
- (S)-3-Methyl-2-oxopentanoic acid <=> [Dihydrolipoyllysine-residue (2-methylpropanoyl)transferase] S-(2-methylbutanoyl)dihydrolipoyllysine. (S)-3-Methyl-2-oxopentanoic acid + Enzyme N6-(lipoyl)lysine <=> [Dihydrolipoyllysine-residue (2-methylpropanoyl)transferase] S-(2-methylbutanoyl)dihydrolipoyllysine + CO2 (R04225, EC 1.2.4.4). Catalysed by 2-oxoisovalerate dehydrogenase E1 component subunit beta: B1F76_00950.
- (S)-2-Methylbutanoyl-CoA <=> [Dihydrolipoyllysine-residue (2-methylpropanoyl)transferase] S-(2-methylbutanoyl)dihydrolipoyllysine. (S)-2-Methylbutanoyl-CoA + Enzyme N6-(dihydrolipoyl)lysine <=> CoA + [Dihydrolipoyllysine-residue (2-methylpropanoyl)transferase] S-(2-methylbutanoyl)dihydrolipoyllysine (R03174, EC 2.3.1.168). Catalysed by 2-oxoisovalerate dehydrogenase E2 component (dihydrolipoyl transacylase): B1F76_00945.
- dCTP <=> dUTP. dCTP + H2O <=> dUTP + Ammonia (R02325, EC 3.5.4.13). Catalysed by dCTP deaminase: B1F76_00425.
- dUDP <=> dUMP. ATP + dUMP <=> ADP + dUDP (R02098, EC 2.7.4.9). Catalysed by dTMP kinase: B1F76_02955.
- L-Serine <=> 5,10-Methylenetetrahydromethanopterin. L-Serine + 5,6,7,8-Tetrahydromethanopterin <=> 5,10-Methylenetetrahydromethanopterin + Glycine + H2O (R09099, EC 2.1.2.1). Catalysed by glycine hydroxymethyltransferase: glyA.
- Undecaprenyl-diphospho-N-acetylmuramoyl-L-alanyl-D-glutamyl-meso-2,6-diaminopimeloyl-D-alanyl-D-alanine <=> Undecaprenyl-diphospho-N-acetylmuramoyl-(N-acetylglucosamine)-L-alanyl-D-glutamyl-meso-2,6-diaminopimeloyl-D-alanyl-D-alanine. Undecaprenyl-diphospho-N-acetylmuramoyl-L-alanyl-D-glutamyl-meso-2,6-diaminopimeloyl-D-alanyl-D-alanine + UDP-N-acetyl-alpha-D-glucosamine <=> Undecaprenyl-diphospho-N-acetylmuramoyl-(N-acetylglucosamine)-L-alanyl-D-glutamyl-meso-2,6-diaminopimeloyl-D-alanyl-D-alanine + UDP (R05032, EC 2.4.1.227). Catalysed by UDP-N-acetylglucosamine--N-acetylmuramyl-(pentapeptide) pyrophosphoryl-undecaprenol N-acetylglucosamine transferase: B1F76_01395.
- dGDP <=> dGTP. dGTP + Pyruvate <=> dGDP + Phosphoenolpyruvate (R01858, EC 2.7.1.40). Catalysed by pyruvate kinase: B1F76_00205.
- Links Enzyme N6-(lipoyl)lysine + 4-Methyl-2-oxopentanoate and [Dihydrolipoyllysine-residue (2-methylpropanoyl)transferase] S-(3-methylbutanoyl)dihydrolipoyllysine. 4-Methyl-2-oxopentanoate + Enzyme N6-(lipoyl)lysine <=> [Dihydrolipoyllysine-residue (2-methylpropanoyl)transferase] S-(3-methylbutanoyl)dihydrolipoyllysine + CO2 (R01702, EC 1.2.4.4). Catalysed by 2-oxoisovalerate dehydrogenase E1 component subunit beta: B1F76_00950.
- L-Alanine <=> D-Alanine (R00401, EC 5.1.1.1). Catalysed by alanine racemase: B1F76_02355.
- 7,8-Diaminononanoate <=> 8-Amino-7-(carboxyamino)nonanoate. 7,8-Diaminononanoate + CO2 <=> 8-Amino-7-(carboxyamino)nonanoate (R12933, EC 6.3.3.3). Catalysed by dethiobiotin synthetase: B1F76_02650.
- sn-Glycerol 3-phosphate <=> Glycerone phosphate. sn-Glycerol 3-phosphate + NAD+ <=> Glycerone phosphate + NADH + H+ (R00842, EC 1.1.1.94). Catalysed by glycerol-3-phosphate dehydrogenase (NAD(P)+): B1F76_00565.
- sn-Glycerol 3-phosphate <=> Glycerone phosphate. sn-Glycerol 3-phosphate + NADP+ <=> Glycerone phosphate + NADPH + H+ (R00844, EC 1.1.1.94). Catalysed by glycerol-3-phosphate dehydrogenase (NAD(P)+): B1F76_00565.
- Cardiolipin <=> Phosphatidylglycerol. 2 Phosphatidylglycerol <=> Cardiolipin + Glycerol (R07390, EC 2.7.8.-). Catalysed by cardiolipin synthase A/B: B1F76_01315.
- ADP-ribose <=> D-Ribose 5-phosphate. ADP-ribose + H2O <=> AMP + D-Ribose 5-phosphate (R01054, EC 3.6.1.-). Catalysed by ADP compounds hydrolase: B1F76_02775.
- 3-Oxoacyl-[acyl-carrier protein] <=> (3R)-3-Hydroxyacyl-[acyl-carrier protein]. (3R)-3-Hydroxyacyl-[acyl-carrier protein] + NADP+ <=> 3-Oxoacyl-[acyl-carrier protein] + NADPH + H+ (R02767, EC 1.1.1.100). Catalysed by 3-oxoacyl-[acyl-carrier protein] reductase: fabG.
- MurAc(oyl-L-Ala-D-gamma-Glu-L-Lys-D-Ala-D-Ala)-diphospho-undecaprenol <=> Undecaprenyl-diphospho-N-acetylmuramoyl-(N-acetylglucosamine)-L-alanyl-gamma-D-glutamyl-L-lysyl-D-alanyl-D-alanine. MurAc(oyl-L-Ala-D-gamma-Glu-L-Lys-D-Ala-D-Ala)-diphospho-undecaprenol + UDP-N-acetyl-alpha-D-glucosamine <=> Undecaprenyl-diphospho-N-acetylmuramoyl-(N-acetylglucosamine)-L-alanyl-gamma-D-glutamyl-L-lysyl-D-alanyl-D-alanine + UDP (R05662, EC 2.4.1.227). Catalysed by UDP-N-acetylglucosamine--N-acetylmuramyl-(pentapeptide) pyrophosphoryl-undecaprenol N-acetylglucosamine transferase: B1F76_01395.
- Carbamate <=> Carbamoyl phosphate. ATP + Carbamate <=> ADP + Carbamoyl phosphate (R01395, EC 6.3.5.5). Catalysed by carbamoyl-phosphate synthase large subunit: carB.
- L-Glutamyl-tRNA(Gln) <=> L-Glutamate. ATP + L-Glutamate + tRNA(Gln) <=> AMP + Diphosphate + L-Glutamyl-tRNA(Gln) (R03651, EC 6.1.1.24). Catalysed by nondiscriminating glutamyl-tRNA synthetase: B1F76_00620.
- L-Selenomethionine <=> Selenomethionyl-tRNA(Met). ATP + L-Selenomethionine + tRNA(Met) <=> AMP + Diphosphate + Selenomethionyl-tRNA(Met) (R04773, EC 6.1.1.10). Catalysed by methionyl-tRNA synthetase: B1F76_00415.
- Acyl-[acyl-carrier protein] + Malonyl-[acyl-carrier protein] <=> 3-Oxoacyl-[acyl-carrier protein] + CO2 + Acyl-carrier protein (R02768, EC 2.3.1.179). Catalysed by 3-oxoacyl-[acyl-carrier-protein] synthase II: B1F76_02945.

Other genes on the map
- B1F76_00095: F0F1 ATP synthase subunit B [K02109]
- B1F76_00100: F0F1 ATP synthase subunit C [K02110]
- B1F76_00080: F0F1 ATP synthase subunit gamma [K02115]
- B1F76_01365: cell division protein [K03587; EC 3.4.16.4]

Modules complete in this genome
- Shikimate pathway, phosphoenolpyruvate + erythrose-4P => chorismate (M00022)
- Adenine ribonucleotide biosynthesis, IMP => ADP,ATP (M00049)
- CMP-KDO biosynthesis, ribulose-5P => CMP-KDO (M00063)
- Succinate dehydrogenase, prokaryotes (M00149)
- Citrate cycle, second carbon oxidation, 2-oxoglutarate => oxaloacetate (M00011)
- Glycolysis, core module involving three-carbon compounds (M00002)
- Coenzyme A biosynthesis, pantothenate => CoA (M00120)
- Biotin biosynthesis, pimeloyl-ACP/CoA => biotin (M00123)
- F-type ATPase, prokaryotes and chloroplasts (M00157)
- Fatty acid biosynthesis, elongation (M00083)
- Pyrimidine deoxyribonucleotide biosynthesis, UDP => dTTP (M00938)
- UDP-GlcNAc biosynthesis, prokaryotes, Fru-6P => UDP-GlcNAc (M00909)
- UDP-MurNAc biosynthesis, Fru-6P => UDP-MurNAc (M00995)
